One subsystem of modelFixedFinal (cristalzucsd/RhodopseudomonasPalustris), a genome-scale metabolic model of an organism or community that the file does not name: 3 reactions and 3 genes.
The model file names no subsystems; reactions are grouped by the subsystem or pathway that their identifiers have in BiGG, VMH, KEGG or MetaCyc, so a group may be only a fragment of its pathway.

- CO2 + H2O ⇌ Bicarbonate + H+ in the unknownCompartment4. HCO3 equilibration reaction (EC 4.2.1.1), encoded by RPE_RS11630 and RPE_RS01710 and RPE_RS03590.
- Nicotinamide adenine dinucleotide + (R)-3-Hydroxybutanoate ⇌ Nicotinamide adenine dinucleotide - reduced + H+ + Acetoacetate in the unknownCompartment4. 3-HYDROXYBUTYRATE-DEHYDROGENASE-RXN (EC 1.1.1.30), no gene assigned.
- Nicotinamide adenine dinucleotide + R R 2 3 Butanediol ⇌ Nicotinamide adenine dinucleotide - reduced + H+ + R Acetoin in the unknownCompartment4. R R butanediol dehydrogenase (EC 1.1.1.4), no gene assigned.

Genes: RPE_RS11630, RPE_RS01710, RPE_RS03590

Subsystem: Butanoate metabolism